1496.3130.PATRIC.KEGGprot.bhi (csbl/cdifficile_diet_interactions): Chlorocyclohexane and chlorobenzene degradation
Organism: an organism or community that the file does not name
7 reactions and 4 genes.
The model file names no subsystems; reactions are grouped by the subsystem or pathway that their identifiers have in BiGG, VMH, KEGG or MetaCyc, so a group may be only a fragment of its pathway.
The model names genes by KEGG entries, such as cdf:CD630_17350. These are probably homologs, not this organism's own genes.

reaction | equation | compartment | EC | gene rule | PMID
Chloroacetic acid halidohydrolase | Chloroacetic acid + H2O <-> H+ + Cl- + Glycolate | cytosol | 3.8.1.2, 3.8.1.3 | cdf:CD630_17350 | -
rxn03691 | 3-Chloro-cis,cis-muconate + H+ <-> Protoanemonin + CO2 + Cl- | cytosol | 5.5.1.1 | bkw:BkAM31D_16425 | -
Protoanemonin lactonohydrolase | Protoanemonin + H2O <-> cis-Acetylacrylate + H+ | cytosol | 3.1.1.45 | mgy:MGMSRv2__3679 or pla:Plav_2252 | -
4-carboxymethylenebut-2-en-4-olide lactonohydrolase | trans-4-Carboxymethylenebut-2-en-4-olide + H2O <-> Maleylacetate + H+ | cytosol | 3.1.1.45 | mgy:MGMSRv2__3679 or pla:Plav_2252 | -
4-Carboxymethylenebut-2-en-4-olide lactonohydrolase | 4-Carboxymethylenebut-2-en-4-olide + H2O <-> H+ + Maleylacetate | cytosol | 3.1.1.45 | mgy:MGMSRv2__3679 or pla:Plav_2252 | -
4-carboxymethylenebut-2-en-4-olide lactonohydrolase | 2,5-Dichloro-carboxymethylenebut-2-en-4-olide + H2O -> 2,5-Dichloro-4-oxohex-2-enedioate + H+ | cytosol | 3.1.1.45 | mgy:MGMSRv2__3679 or pla:Plav_2252 | -
2,3,5-trichlorodienelactone lactonohydrolase | 2,3,5-Trichlorodienelactone + H2O -> 2,3,5-Trichloromaleylacetate + H+ | cytosol | 3.1.1.45 | mgy:MGMSRv2__3679 or pla:Plav_2252 | -